Biosynthesis of various plant secondary metabolites - Hymenobacter sp. DG25B
KEGG pathway hyd00999
Organism: Hymenobacter sp. DG25B (Prokaryotes > Bacteria > Bacteroidota > Hymenobacter)
Derived from the reference map by orthology, which does not show that the pathway is active here.
Class: Metabolism > Biosynthesis of other secondary metabolites

[Reactions]
- L-Methionine => S-Adenosyl-L-methionine. Orthophosphate + Diphosphate + S-Adenosyl-L-methionine <=> ATP + L-Methionine + H2O (R00177, EC 2.5.1.6). Catalysed by S-adenosylmethionine synthetase: PK28_15980.
- cis-beta-D-Glucosyl-2-hydroxycinnamate => cis-2-Hydroxycinnamate. cis-beta-D-Glucosyl-2-hydroxycinnamate + H2O <=> cis-2-Hydroxycinnamate + D-Glucose (R04998, EC 3.2.1.21). Catalysed by beta-glucosidase: PK28_04950.
